Amino Acid Metabolism in an organism or community that the file does not name
Subsystem of SRR9220656.asm1 (Gibbons-Lab/2021_microbiome_course_data), a genome-scale metabolic model of an organism or community that the file does not name. It holds 44 reactions and 20 genes.
The model file names no subsystems; reactions are grouped by the subsystem or pathway that their identifiers have in BiGG, VMH, KEGG or MetaCyc, so a group may be only a fragment of its pathway.

- 2 methylbutyraldehyde + H2O + NAD+ <=> 2 methyl butanoic acid + 2 H+ + NADH in the cytosol. 2 methylbutanal dehydrogenase acid forming, no gene assigned.
- (S)-2-Acetolactate + Thiamine diphosphate <=> Hydroxy ethyl Thiamin diphosphate + Pyruvate in the cytosol. Acetolactate synthase (EC 2.2.1.6), encoded by k141_100_76.
- O-Acetyl-L-serine + Reduced thioredoxin + Thiosulfate => Acetate + L-Cysteine + Sulfite + Oxidized thioredoxin + H+ in the cytosol. O3-Acetyl-L-serine acetate-lyase (adding hydrogen sulfide), encoded by k141_120_85.
- 2-Oxoglutarate + L-Cysteine => L-Glutamate + Mercaptopyruvate in the cytosol. Aspartate transaminase, encoded by k141_120_185.
- Ala L glu L + H2O <=> L-Alanine + L-Glutamate in the cytosol. Aminopeptidase, encoded by k141_120_104.
- L-Alanine + H2O + NAD+ => H+ + NADH + Ammonium + Pyruvate in the cytosol. L-alanine dehydrogenase (EC 1.4.1.1), encoded by k141_19_9.
- Ala-Gln + H2O <=> L-Alanine + L-Glutamine in the cytosol. Aminopeptidase, encoded by k141_120_104.
- Ala L asp L + H2O <=> L-Alanine + L-Aspartate in the cytosol. Aminopeptidase, encoded by k141_120_104.
- H2O + H+ + Met L ala L C8H16N2O3S <=> L-Alanine + L-Methionine in the cytosol. Aminopeptidase, encoded by k141_120_104.
- Ala-L-Thr-L + H2O <=> L-Alanine + L-Threonine in the cytosol. Aminopeptidase, encoded by k141_120_104.
- L-alanylglycine + H2O <=> L-Alanine + Glycine in the cytosol. Aminopeptidase, encoded by k141_120_104.
- Ala-Leu + H2O <=> L-Alanine + L-Leucine in the cytosol. Aminopeptidase, encoded by k141_120_104.
- Ala-His + H2O <=> L-Alanine + L-Histidine in the cytosol. Aminopeptidase, encoded by k141_120_104.
- Gly-Leu + H2O <=> Glycine + L-Leucine + H+ in the cytosol. Gly-Leu aminopeptidase, encoded by k141_120_104.
- Gly asn L + H2O <=> L-Asparagine + Glycine in the cytosol. Aminopeptidase, encoded by k141_120_104.
- Gly asp L + H2O <=> L-Aspartate + Glycine in the cytosol. Aminopeptidase, encoded by k141_120_104.
- Gly-Gln + H2O <=> L-Glutamine + Glycine in the cytosol. Aminopeptidase, encoded by k141_120_104.
- 2 ATP + L-Glutamine + H2O + Bicarbonate => 2 ADP + Carbamoyl phosphate + L-Glutamate + 2 H+ + Phosphate in the cytosol. Carbamoyl-phosphate synthase (glutamine-hydrolysing), encoded by k141_196_59 and k141_196_60.
- Carbamoyl phosphate + Ornithine <=> L-Citrulline + H+ + Phosphate in the cytosol. Ornithine carbamoyltransferase, encoded by k141_34_46.
- Gly glu L + H2O <=> L-Glutamate + Glycine in the cytosol. Aminopeptidase, encoded by k141_120_104.
- Gly-Met + H2O <=> Glycine + L-Methionine in the cytosol. Aminopeptidase, encoded by k141_120_104.
- Gly-Cys + H2O <=> L-Cysteine + Glycine + H+ in the cytosol. Gly-Cys aminopeptidase, encoded by k141_120_104.
- Gly-Phe + H2O <=> Glycine + L-Phenylalanine + H+ in the cytosol. Gly-Phe aminopeptidase, encoded by k141_120_104.
- Gly-Tyr + H2O <=> Glycine + L-Tyrosine + H+ in the cytosol. Gly-Try aminopeptidase, encoded by k141_120_104.
- O-Phospho-L-serine + L-Threonine => L-Serine + L-Threonine O-3-phosphate in the cytosol. Threonine phosphotransferase, encoded by k141_57_158.
- Gly pro L C7H12N2O3 + H2O => Glycine + H+ + L-Proline in the cytosol. Aminopeptidase, encoded by k141_120_104.
- NADP+ + L-Proline => 1-Pyrroline-5-carboxylate + 2 H+ + NADPH in the cytosol. Proline oxidase (L-proline, NADP) (EC 1.5.1.2), encoded by k141_149_62.
- H2O + Proline-histidine-glutamine tripeptide => L-Glutamate + L-Histidine + L-Proline in the cytosol. Aminopeptidase, encoded by k141_120_104.
- H2O + Lysine-glutamine-glycine tripeptide => L-Glutamate + Glycine + L-Lysine in the cytosol. Aminopeptidase, encoded by k141_120_104.
- Glycine-glycine-glutamine tripeptide + H2O => L-Glutamine + 2 Glycine in the cytosol. Aminopeptidase, encoded by k141_120_104.
- H2O + Serine-glutamine-glycine tripeptide => L-Glutamate + Glycine + L-Serine in the cytosol. Aminopeptidase, encoded by k141_120_104.
- 4-Phospho-L-aspartate + NADPH + H+ <=> L-Aspartate 4-semialdehyde + NADP+ + Phosphate in the cytosol. Aspartate-semialdehyde dehydrogenase, encoded by k141_120_156.
- O-Acetyl-L-serine + L-Homocysteine => Acetate + L-Cystathionine + H+ in the cytosol. Cystathionine gamma-lyase, encoded by k141_73_108.
- 2-Dehydro-3-deoxy-D-arabino-heptonate 7-phosphate => 3-Dehydroquinate + Phosphate in the cytosol. 3-dehydroquinate synthase, encoded by k141_57_168.
- Acetyl-CoA + 2-Oxoglutarate + H2O + 2 H+ => CoA + 2 Hydroxybutane 1 2 4 tricarboxylate C7H7O7 in the cytosol. Homocitrate synthase, encoded by k141_196_102.
- L-Histidinol + NAD+ => H+ + L-Histidinal + NADH in the cytosol. L-Histidinol NAD oxidoreductase, encoded by k141_25_11.
- H2O + L-Histidinal + NAD+ => 2 H+ + L-Histidine + NADH in the cytosol. L-Histidinal NAD oxidoreductase, encoded by k141_25_11.
- S-Adenosyl-L-homocysteine + H+ + 5 Methyltetrahydropteroyltri L glutamate C25H36N8O12 <=> S-Adenosyl-L-methionine + Tetrahydropteroyltri L glutamate C24H34N8O12 in the cytosol. 5-methyltetrahydropteroyltriglutamate methyltransferase, encoded by k141_100_20.
- H2O + 1-(5-Phosphoribosyl)-ATP => Diphosphate + 1-(5-Phosphoribosyl)-AMP + H+ in the cytosol. Phosphoribosyl-ATP pyrophosphatase, encoded by k141_25_5.
- Phosphoenolpyruvate + Shikimate 5-phosphate <=> 5-O-(1-Carboxyvinyl)-3-phosphoshikimate + Phosphate in the cytosol. 3-phosphoshikimate 1-carboxyvinyltransferase, encoded by k141_194_110.
- 2-Methylbutanoyl-CoA + Phosphate => 2 methylbutanoyl p + CoA in the cytosol. 2 oxobutanoyl coa phosphotransacetylation, encoded by k141_120_178.
- 2 methylbutanoyl p + ADP => 2 methyl butanoic acid + ATP in the cytosol. 2 methylbutanoyl p acyl kinase, encoded by k141_120_179.
- L-Glutamate 5-semialdehyde + H2O + NAD+ => L-Glutamate + 2 H+ + NADH in the cytosol. PUTA3 (EC 1.2.1.88, 1.5.1.12), encoded by k141_149_62.
- L-Homoserine + O-Phospho-L-serine => O-Phospho-L-homoserine + L-Serine in the cytosol. Phosphoserine:homoserine phosphotransferase, encoded by k141_57_158.